Gut microbiome atlas model msp_1038: Drug metabolism - other enzymes
Organism: Blautia sp. 2789STDY5608796 & sp. 2789STDY5608848 (metagenomic species pangenome msp_1038)
6 reactions.
The model file names no subsystems; reactions are grouped by the subsystem or pathway that their identifiers have in BiGG, VMH, KEGG or MetaCyc, so a group may be only a fragment of its pathway.

reaction | equation | compartment | EC | gene rule | PMID
rxn11756: alpha-fluoro-beta-ureidopropionic acid amidohydrolase | H2O + 2 H+ + 2-Fluoro-3-ureidopropionic acid → CO2 + NH3 + alpha-Fluoro-beta-alanine | cytosol | 3.5.1.6 | - | -
rxn11757: 5-fluorouridine:phosphate alpha-D-ribosyltransferase | Ribose 1-phosphate + 5-FU ⇌ Phosphate + H+ + 5-Fluorouridine | cytosol | 2.4.2.3 | - | -
rxn11765: 6-thioinosine 5'-monophosphate:diphosphate | PRPP + Mercaptopurine ⇌ PPi + 6-Thioinosine 5'-monophosphate | cytosol | 2.4.2.8 | - | -
rxn11768: 6-thioinosine 5'-monophosphate:NAD+ oxidoreductase | H2O + NAD + 6-Thioinosine 5'-monophosphate ⇌ NADH + H+ + 6-Thioxanthine 5'-monophosphate | cytosol | 1.1.1.205 | - | -
rxn11766: 6-methylthiopurine 5'-monophosphate ribonucleotide:diphosphate | PRPP + 6-Methylmercaptopurine → PPi + 6-Methylthioinosine-5'-monophosphate | cytosol | 2.4.2.8 | - | -
rxn11773: 6-thioguanosine monophosphate:diphosphate | PRPP + Thioguanine ⇌ PPi + 6-Thioguanosine monophosphate | cytosol | 2.4.2.8 | - | -